Path2Models BMID000000140229: Porphyrin and chlorophyll metabolism
Organism: Corynebacterium diphtheriae (strain VA01)
55 reactions and 54 genes.
The model assigns no subsystems; reactions are grouped by the KEGG pathway of their KEGG reaction, so a group may be only a fragment of its pathway. Arrows are two-way because the pipeline did not curate directions.

1. protoheme IX farnesyltransferase, EC 2.5.1.-
   H2O + heme b + Farnesyl diphosphate <=> diphosphate(3-) + ferroheme o  (intracellular)
   Genes: CDVA01_1170 or MetaCyc_GHYD_1205_MONOMER

2. R07412
   ferroheme o <=> heme a  (intracellular)
   Genes: CDVA01_1169

3. L-glutamate:tRNA(Glu) ligase (AMP-forming), EC 6.1.1.17, 6.1.1.24
   ATP + L-glutamate + tRNA(Glu) <=> diphosphate(3-) + AMP + L-glutamyl-tRNA(Glu)  (intracellular)
   Genes: CDVA01_0153 or CDVA01_0988 or MetaCyc_GHYD_1014_MONOMER

4. L-glutamate-semialdehyde: NADP+ oxidoreductase(L-glutamyl-tRNA(Glu)-forming), EC 1.2.1.70
   H(+) + NADPH + L-glutamyl-tRNA(Glu) <=> (S)-4-amino-5-oxopentanoic acid zwitterion + NADP(+) + tRNA(Glu)  (intracellular)
   Genes: CDVA01_0294 or MetaCyc_GHYD_308_MONOMER

5. (S)-4-Amino-5-oxopentanoate 4,5-aminomutase, EC 5.4.3.8
   5-aminolevulinate <=> (S)-4-amino-5-oxopentanoic acid zwitterion  (intracellular)
   Genes: CDVA01_0303 or MetaCyc_GHYD_317_MONOMER

6. R05812, EC 1.3.1.54
   H(+) + cobalt-precorrin-6A + NADPH <=> NADP(+) + cobalt-dihydro-precorrin 6  (intracellular)
   Genes: CDVA01_1104

7. precorrin-6Y:NADP+ oxidoreductase, EC 1.3.1.54
   H(+) + H(+) + precorrin-6A + NADPH <=> NADP(+) + precorrin-6B  (intracellular)
   Genes: CDVA01_1104

8. magnesium-protoporphyrin-IX 13-monomethyl ester,NADPH:oxygen oxidoreductase (hydroxylating), EC 1.14.13.81
   H2O + NADP(+) + 131-hydroxy-magnesium-protoporphyrin IX 13-monomethyl ester <=> H(+) + dioxygen + NADPH + magnesium-protoporphyrin IX 13-monomethyl ester  (intracellular)

9. S-adenosyl-L-methionine:magnesium-protoporphyrin-IX O-methyltransferase, EC 2.1.1.11
   S-adenosyl-L-homocysteine + magnesium-protoporphyrin IX 13-monomethyl ester <=> S-adenosyl-L-methionine + Mg-protoporphyrin  (intracellular)

10. coproporphyrinogen-III:S-adenosyl-L-methionine oxidoreductase(decarboxylating), EC 1.3.99.22
   2 CO(2) + 2 5'-deoxyadenosine + protoporphyrinogen(2-) + 2 L-methionine zwitterion <=> 2 S-adenosyl-L-methionine + coproporphyrinogen III(4-)  (intracellular)
   Genes: CDVA01_1582 or MetaCyc_GHYD_1623_MONOMER

11. S-adenosyl-L-methionine:uroporphyrin-III C-methyltransferase, EC 2.1.1.107
   H(+) + 2 S-adenosyl-L-homocysteine + dihydrosirohydrochlorin <=> 2 S-adenosyl-L-methionine + uroporphyrinogen III(8-)  (intracellular)
   Genes: CDVA01_0296 or CDVA01_1367

12. S-adenosyl-L-methionine:cobalt-factor-II C20-methyltransferase, EC 2.1.1.151
   H(+) + S-adenosyl-L-homocysteine + cobalt-factor III <=> S-adenosyl-L-methionine + cobalt-sirohydrochlorin  (intracellular)
   Genes: CDVA01_1103

13. R05809, EC 2.1.1.131
   S-adenosyl-L-homocysteine + cobalt-precorrin 4 <=> S-adenosyl-L-methionine + cobalt-precorrin 3  (intracellular)
   Genes: CDVA01_1103

14. cobalt-precorrin-4 methyltransferase, EC 2.1.1.133
   H(+) + S-adenosyl-L-homocysteine + cobalt-precorrin 5 <=> S-adenosyl-L-methionine + cobalt-precorrin 4  (intracellular)
   Genes: CDVA01_1105

15. S-adenosyl-L-methionine:precorrin-4 C20-methyltransferase, EC 2.1.1.130
   H(+) + precorrin-3A(7-) + S-adenosyl-L-homocysteine <=> S-adenosyl-L-methionine + dihydrosirohydrochlorin  (intracellular)
   Genes: CDVA01_1103

16. S-adenosyl-L-methionine:precorrin-3B C17-methyltransferase, EC 2.1.1.131
   2 H(+) + precorrin-4(8-) + S-adenosyl-L-homocysteine <=> precorrin-3B(7-) + S-adenosyl-L-methionine  (intracellular)
   Genes: CDVA01_1103

17. S-adenosyl-L-methionine:precorrin-4 C11 methyltransferase, EC 2.1.1.133
   H(+) + precorrin-5(8-) + S-adenosyl-L-homocysteine <=> precorrin-4(8-) + S-adenosyl-L-methionine  (intracellular)
   Genes: CDVA01_1105 or MetaCyc_GHYD_1139_MONOMER

18. R05219, EC 2.1.1.152
   2 H(+) + precorrin-6A + S-adenosyl-L-homocysteine + acetate <=> precorrin-5(8-) + S-adenosyl-L-methionine + H2O  (intracellular)
   Genes: CDVA01_0702

19. S-Adenosyl-L-methionine:1-precorrin-6Y C5,15-methyltransferase (C-12-decarboxylating), EC 2.1.1.132
   2 H(+) + CO(2) + precorrin-8X(7-) + 2 S-adenosyl-L-homocysteine <=> 2 S-adenosyl-L-methionine + precorrin-6B  (intracellular)
   Genes: CDVA01_1106 or MetaCyc_GHYD_1140_MONOMER

20. precorrin-3A,NADH:oxygen oxidoreductase (20-hydroxylating), EC 1.14.13.83
   H(+) + NADH(2-) + precorrin-3A(7-) + dioxygen <=> precorrin-3B(7-) + H2O + NAD(+)  (intracellular)
   Genes: CDVA01_1101

21. Uroporphyrinogen-III carboxy-lyase, EC 4.1.1.37
   4 H(+) + uroporphyrinogen III(8-) <=> 4 CO(2) + coproporphyrinogen III(4-)  (intracellular)
   Genes: CDVA01_0301 or MetaCyc_GHYD_315_MONOMER

22. Uroporphyrinogen I carboxy-lyase, EC 4.1.1.37
   4 H(+) + uroporphyrinogen I <=> 4 CO(2) + coproporphyrinogen I  (intracellular)
   Genes: CDVA01_0301 or MetaCyc_GHYD_315_MONOMER

23. Coproporphyrinogen:oxygen oxidoreductase(decarboxylating), EC 1.3.3.3
   2 H(+) + dioxygen + coproporphyrinogen III(4-) <=> 2 CO(2) + 2 H2O + protoporphyrinogen(2-)  (intracellular)
   Genes: CDVA01_1582 or MetaCyc_GHYD_1623_MONOMER

24. protoporphyrinogen-IX:oxygen oxidoreductase, EC 1.3.3.4
   3 hydrogen peroxide + Protoporphyrin <=> protoporphyrinogen(2-) + 3 dioxygen  (intracellular)
   Genes: CDVA01_0302 or MetaCyc_GHYD_316_MONOMER

25. Fe(II):oxygen oxidoreductase, EC 1.16.3.1
   4 H(+) + 4 Fe(2+) + dioxygen <=> 4 Fe(3+) + 2 H2O  (intracellular)
   Genes: CDVA01_1713

26. Hemoglobin:oxygen oxidoreductase (alpha-methylene-oxydizing, hydroxylating), EC 1.14.99.3
   Fe(3+) + 3 H2O + carbon monoxide(1+) + biliverdin(2-) + FAD + globin <=> FADH2 + 3 dioxygen + hemoglobin  (intracellular)
   Genes: CDVA01_1528

27. magnesium-protoporphyrin-IX 13-monomethyl ester,NADPH:oxygen oxidoreductase (hydroxylating), EC 1.14.13.81
   2 H2O + NADP(+) + 131-oxo-magnesium-protoporphyrin IX 13-monomethyl ester <=> H(+) + dioxygen + NADPH + 131-hydroxy-magnesium-protoporphyrin IX 13-monomethyl ester  (intracellular)

28. magnesium-protoporphyrin-IX 13-monomethyl ester,NADPH:oxygen oxidoreductase (hydroxylating), EC 1.14.13.81
   2 H2O + NADP(+) + divinyl protochlorophyllide a <=> H(+) + dioxygen + NADPH + 131-oxo-magnesium-protoporphyrin IX 13-monomethyl ester  (intracellular)

29. protoporphyrinogen IX:menaquinone oxidoreductase, EC 1.3.5.3
   Protoporphyrin + 3 Menaquinol <=> protoporphyrinogen(2-) + 3 Menaquinone  (intracellular)
   Genes: CDVA01_0302

30. Hydroxymethylbilane hydro-lyase(cyclizing), EC 4.2.1.75
   H2O + uroporphyrinogen III(8-) <=> preuroporphyrinogen(8-)  (intracellular)
   Genes: CDVA01_0296

31. porphobilinogen:(4-[2-carboxyethyl]-3-[carboxymethyl]pyrrol-2-yl)methyltransferase (hydrolysing), EC 2.5.1.61, 4.2.1.24, 4.3.1.8
   H2O + 4 porphobilinogen(1-) <=> 4 NH4(+) + preuroporphyrinogen(8-)  (intracellular)
   Genes: CDVA01_0295

32. Magnesium-protoporphyrin IX chelatase, EC 6.6.1.1
   H2O + ATP + Mg(2+) + Protoporphyrin <=> 3 H(+) + ADP + phosphate + Mg-protoporphyrin  (intracellular)
   Genes: CDVA01_1374 or MetaCyc_GHYD_1411_MONOMER or MetaCyc_GHYD_1412_MONOMER

33. Chlorophyllide-a:NADP+ 7,8-oxidoreductase, EC 1.3.1.33
   H(+) + NADPH + monovinyl protochlorophyllide a <=> NADP(+) + chlorophyllide a  (intracellular)

34. ATP-dependent ferredoxin:protochlorophyllide-a 7,8-oxidoreductase, EC 1.3.7.7
   reduced ferredoxin + 2 ATP + chlorophyllide a <=> oxidized ferredoxin + 2 ADP + 2 phosphate + monovinyl protochlorophyllide a  (intracellular)

35. chlorophyllide-a:NADP+ oxidoreductase, EC 1.3.1.33, 1.3.1.75
   H(+) + NADPH + divinyl protochlorophyllide a <=> NADP(+) + monovinyl protochlorophyllide a  (intracellular)

36. R05222, EC 2.7.7.62
   H(+) + GTP + adenosylcobinamide phosphate(1-) <=> diphosphate(3-) + adenosylcobinamide-GDP  (intracellular)
   Genes: CDVA01_1506 or MetaCyc_GHYD_1544_MONOMER

37. R05223, EC 2.7.8.26
   H(+) + GMP(3-) + adenosylcobalamin <=> adenosylcobinamide-GDP + alpha-ribazole  (intracellular)
   Genes: CDVA01_1508 or MetaCyc_GHYD_1546_MONOMER

38. R04594, EC 3.1.3.73
   alpha-ribazole + phosphate <=> alpha-ribazole 5'-phosphate(2-) + H2O  (intracellular)

39. Nicotinate-nucleotide:dimethylbenzimidazole phospho-D-ribosyltransferase, EC 2.4.2.21
   H(+) + alpha-ribazole 5'-phosphate(2-) + nicotinate <=> 5,6-dimethylbenzimidazole + nicotinate beta-D-ribonucleotide  (intracellular)
   Genes: CDVA01_1507 or MetaCyc_GHYD_1545_MONOMER

40. protoheme ferro-lyase (protoporphyrin-forming), EC 4.99.1.1
   2 H(+) + heme b <=> Fe(2+) + Protoporphyrin  (intracellular)
   Genes: CDVA01_1151 or MetaCyc_GHYD_1186_MONOMER

41. 5-aminolevulinate hydro-lyase (adding 5-aminolevulinate and cyclizing; porphobilinogen-forming), EC 4.2.1.24
   H(+) + 2 H2O + porphobilinogen(1-) <=> 2 5-aminolevulinate  (intracellular)
   Genes: CDVA01_0297 or MetaCyc_GHYD_311_MONOMER

42. Precorrin 8X 11,12-methylmutase, EC 5.4.1.2
   H(+) + precorrin-8X(7-) <=> hydrogenobyrinate  (intracellular)
   Genes: CDVA01_1102 or MetaCyc_GHYD_1136_MONOMER

43. R05224, EC 6.3.5.9
   2 H2O + 2 ATP + 2 L-glutamine zwitterion + hydrogenobyrinate <=> 2 H(+) + 2 ADP + 2 L-glutamate + 2 phosphate + hydrogenobyrinate a,c-diamide  (intracellular)
   Genes: CDVA01_1371 or MetaCyc_GHYD_1409_MONOMER

44. cobyrinate:L-glutamine amido-ligase (ADP-forming), EC 6.3.5.11
   2 H(+) + 2 ADP + 2 L-glutamate + 2 phosphate + cob(II)yrinic acid a,c diamide(4-) <=> cob(II)yrinate(6-) + 2 H2O + 2 ATP + 2 L-glutamine zwitterion  (intracellular)
   Genes: CDVA01_1371

45. R05814, EC 5.4.1.2
   cob(II)yrinate(6-) <=> cobalt-precorrin-8X  (intracellular)
   Genes: CDVA01_1102

46. R05225, EC 6.3.5.10
   4 H(+) + 4 ADP + adenosylcobyrate + 4 L-glutamate + 4 phosphate <=> adenosylcob(III)yrinate a,c-diamide + 4 H2O + 4 ATP + 4 L-glutamine zwitterion  (intracellular)
   Genes: CDVA01_1378 or MetaCyc_GHYD_1416_MONOMER

47. ATP:cob(I)yrinic acid-a,c-diamide Cobeta-adenosyltransferase, EC 2.5.1.17
   H(+) + ATP + Cob(I)yrinate a,c diamide <=> adenosylcob(III)yrinate a,c-diamide + triphosphate(4-)  (intracellular)
   Genes: CDVA01_1372

48. ATP:cobinamide Cobeta-adenosyltransferase, EC 2.5.1.17
   H(+) + cob(I)inamide + ATP <=> triphosphate(4-) + adenosylcobinamide  (intracellular)
   Genes: CDVA01_1372 or MetaCyc_GHYD_1410_MONOMER

49. R05221, EC 2.7.1.156
   H(+) + ADP + adenosylcobinamide phosphate(1-) <=> ATP + adenosylcobinamide  (intracellular)
   Genes: CDVA01_1506 or MetaCyc_GHYD_1544_MONOMER

50. R06558, EC 2.7.1.156
   H(+) + GTP + adenosylcobinamide <=> H(+) + GDP(2-) + adenosylcobinamide phosphate(1-)  (intracellular)
   Genes: CDVA01_1506

51. adenosylcobyric acid:(R)-1-aminopropan-2-yl phosphate ligase, EC 6.3.1.10
   H(+) + ADP + adenosylcobinamide phosphate(1-) + phosphate <=> (R)-1-ammoniopropan-2-yl phosphate(1-) + ATP + adenosylcobyrate  (intracellular)
   Genes: CDVA01_1545 or MetaCyc_GHYD_1583_MONOMER

52. adenosylcobyric acid:(R)-1-aminopropan-2-ol ligase (ADP-forming), EC 6.3.1.10
   H(+) + adenosylcobinamide + ADP + phosphate <=> (2R)-2-hydroxypropylammonium + ATP + adenosylcobyrate  (intracellular)
   Genes: CDVA01_1545

53. adenosylcobinamide amidohydrolase, EC 3.5.1.90
   H2O + adenosylcobinamide <=> (2R)-2-hydroxypropylammonium + adenosylcobyrate  (intracellular)
   Genes: CDVA01_1545

54. ATP:cob(I)alamin Co-beta-adenosyltransferase, EC 2.5.1.17
   H(+) + ATP + cob(I)alamin <=> triphosphate(4-) + adenosylcobalamin  (intracellular)
   Genes: MetaCyc_GHYD_1410_MONOMER

55. hydrogenobyrinic-acid-a,c-diamide:cobalt cobalt-ligase (ADP-forming), EC 6.6.1.2
   H2O + ATP + Co(2+) + hydrogenobyrinate a,c-diamide <=> 3 H(+) + ADP + phosphate + cob(II)yrinic acid a,c diamide(4-)  (intracellular)
   Genes: CDVA01_1100 or MetaCyc_GHYD_1134_MONOMER